Cardiolipin Biosynthesis CL(18:4(6Z,9Z,12Z,15Z)/22:6(4Z,7Z,10Z,13Z,16Z,19Z)/22:5(4Z,7Z,10Z,13Z,16Z)/20:3(11Z,14Z,17Z)) (SMP0495498)

Organism: Homo sapiens
Category: Metabolite Pathway / Metabolic

Description
Cardiolipin (CL) is an important component of the inner mitochondrial membrane where it constitutes about 20% of the total lipid composition. It is essential for the optimal function of numerous enzymes that are involved in mitochondrial energy metabolism (Wikipedia). Cardiolipin biosynthesis occurs mainly in the mitochondria, but there also exists an alternative synthesis route for CDP-diacylglycerol that takes place in the endoplasmic reticulum. This second route may supplement this pathway. All membrane-localized enzymes are coloured dark green in the image. First, dihydroxyacetone phosphate (or glycerone phosphate) from glycolysis is used by the cytosolic enzyme glycerol-3-phosphate dehydrogenase [NAD(+)] to synthesize sn-glycerol 3-phosphate. Second, the mitochondrial outer membrane enzyme glycerol-3-phosphate acyltransferase esterifies an acyl-group to the sn-1 position of sn-glycerol 3-phosphate to form 1-acyl-sn-glycerol 3-phosphate (lysophosphatidic acid or LPA). Third, the enzyme 1-acyl-sn-glycerol-3-phosphate acyltransferase converts LPA into phosphatidic acid (PA or 1,2-diacyl-sn-glycerol 3-phosphate) by esterifying an acyl-group to the sn-2 position of the glycerol backbone. PA is then transferred to the inner mitochondrial membrane to continue cardiolipin synthesis. Fourth, magnesium-dependent phosphatidate cytidylyltransferase catalyzes the conversion of PA into CDP-diacylglycerol. Fifth, CDP-diacylglycerol--glycerol-3-phosphate 3-phosphatidyltransferase synthesizes phosphatidylglycerophosphate (PGP). Sixth, phosphatidylglycerophosphatase and protein-tyrosine phosphatase dephosphorylates PGP to form phosphatidylglycerol (PG). Last, cardiolipin synthase catalyzes the synthesis of cardiolipin by transferring a phosphatidyl group from a second CDP-diacylglycerol to PG. It requires a divalent metal cation cofactor.

Reactions among these elements
1. Dihydroxyacetone phosphate + NADH => Glycerol 3-phosphate + NAD; enzyme: Glycerol-3-phosphate dehydrogenase [NAD(+)], cytoplasmic (GPD1)
2. Stearidonoyl-CoA + Glycerol 3-phosphate => Coenzyme A + LysoPA(18:4(6Z,9Z,12Z,15Z)/0:0); enzyme: Glycerol-3-phosphate acyltransferase (GPAM)
3. LysoPA(18:4(6Z,9Z,12Z,15Z)/0:0) + Docosahexaenoyl-CoA => Coenzyme A + PA(18:4(6Z,9Z,12Z,15Z)/22:6(4Z,7Z,10Z,13Z,16Z,19Z)); enzyme: 1-Acyl-sn-glycerol-3-phosphate acyltransferase epsilon

Proteins
Glycerol-3-phosphate dehydrogenase [NAD(+)], cytoplasmic (GPD1, P21695); 1-Acyl-sn-glycerol-3-phosphate acyltransferase epsilon (AGPAT5, Q9NUQ2); Phosphatidate cytidylyltransferase 2 (CDS2, O95674); CDP-diacylglycerol--glycerol-3-phosphate 3-phosphatidyltransferase, mitochondrial (PGS1, Q32NB8); Phosphatidylglycerophosphatase and protein-tyrosine phosphatase 1 (PTPMT1, Q8WUK0); Cardiolipin synthase (CRLS1, Q9UJA2); Glycerol-3-phosphate acyltransferase

Genes in the diagram
GPAM

Metabolites
Coenzyme A; Cytidine monophosphate; Cytidine triphosphate; Dihydroxyacetone phosphate; Docosahexaenoyl-CoA; Glycerol 3-phosphate; Hydrogen Ion; LysoPA(18:4(6Z,9Z,12Z,15Z)/0:0); NAD; NADH; PA(18:4(6Z,9Z,12Z,15Z)/22:6(4Z,7Z,10Z,13Z,16Z,19Z)); PG(16:0/16:0); Phosphate; Pyrophosphate; Stearidonoyl-CoA; Water

References
PMID 16678169, PMID 21173190, PMID 22409430, PMID 18238778, PMID 24549054, PMID 7772607, PMID 14702039, PMID 17974005